A KEGG organism pathway
Organism: Pseudoalteromonas sp. Xi13 (Prokaryotes > Bacteria > other Gammaproteobacteria > Pseudoalteromonas)
Derived from the reference map by orthology, which does not show that the pathway is active here.
Only part of this genome's gene assignments is listed here.

Reactions
  5-Oxoproline => L-Glutamate. ATP + 5-Oxoproline + 2 H2O <=> ADP + Orthophosphate + L-Glutamate (R00251, EC 3.5.2.9). Catalysed by 5-oxoprolinase (ATP-hydrolysing) subunit B: pxpB (EJ103_07950).
  Glutathione => Glutathione disulfide. Hydrogen peroxide + 2 Glutathione <=> Glutathione disulfide + 2 H2O (R00274, EC 1.11.1.9). Catalysed by glutathione peroxidase: EJ103_09805.
  Glutathione => Cys-Gly + L-Glutamate. Glutathione + H2O <=> Cys-Gly + L-Glutamate (R00494, EC 3.4.19.13). Catalysed by gamma-glutamyltranspeptidase / glutathione hydrolase: ggt (EJ103_08360), ggt (EJ103_11680).
  Cys-Gly => Glycine + L-Cysteine. Cys-Gly + H2O <=> L-Cysteine + Glycine (R00899, EC 3.4.11.1, 3.4.11.23). Catalysed by leucyl aminopeptidase: EJ103_03405; PepB aminopeptidase: pepB (EJ103_13070).
  Glutathione + L-Amino acid => (5-L-Glutamyl)-L-amino acid + Cys-Gly. Glutathione + L-Amino acid <=> Cys-Gly + (5-L-Glutamyl)-L-amino acid (R01262, EC 2.3.2.2). Catalysed by gamma-glutamyltranspeptidase / glutathione hydrolase: ggt.
  R-S-Glutathione => R-S-Cysteinylglycine + L-Glutamate. R-S-Glutathione + H2O <=> R-S-Cysteinylglycine + L-Glutamate (R03916, EC 2.3.2.2). Catalysed by gamma-glutamyltranspeptidase / glutathione hydrolase: ggt.
  R-S-Cysteinylglycine => S-Substituted L-cysteine + Glycine. R-S-Cysteinylglycine + H2O <=> S-Substituted L-cysteine + Glycine (R04951, EC 3.4.11.1, 3.4.11.23). Catalysed by leucyl aminopeptidase: EJ103_03405; PepB aminopeptidase: pepB.
  NADP+ => NADPH. 6-Phospho-D-gluconate + NADP+ <=> D-Ribulose 5-phosphate + CO2 + NADPH + H+ (R01528, EC 1.1.1.44). Catalysed by 6-phosphogluconate dehydrogenase: gndA (EJ103_07735).
  NADP+ => NADPH. beta-D-Glucose 6-phosphate + NADP+ <=> D-Glucono-1,5-lactone 6-phosphate + NADPH + H+ (R02736, EC 1.1.1.363, 1.1.1.49). Catalysed by glucose-6-phosphate 1-dehydrogenase: zwf (EJ103_10385).
  L-Ornithine => Putrescine. L-Ornithine <=> Putrescine + CO2 (R00670, EC 4.1.1.17). Catalysed by ornithine decarboxylase: EJ103_17195.

Name of this pathway: Glutathione metabolism - Pseudoalteromonas sp. Xi13
KEGG pathway pxsi00480
Class: Metabolism > Metabolism of other amino acids
